Phosphatidylcholine Biosynthesis PC(20:4(5Z,8Z,11Z,14Z)/14:1(9Z)) (PW132763)

Organism: Mus musculus
Category: Metabolic
Propagated by homology from PW015580

Summary:
Phosphatidylcholines (PC) are a class of phospholipids that incorporate a phosphocholine headgroup into a diacylglycerol backbone. They are the most abundant phospholipid in eukaryotic cell membranes and has both structural and signalling roles. In eukaryotes, there exist two phosphatidylcholine biosynthesis pathways: the Kennedy pathway and the methylation pathway. The Kennedy pathway begins with the direct phosphorylation of free choline into phosphocholine followed by conversion into CDP-choline and subsequently phosphatidylcholine. It is the major synthesis route in animals. The methylation pathway involves the 3 successive methylations of phosphatidylethanolamine to form phosphatidylcholine. The first reaction of the Kennedy pathway involves the cytosol-localized enzyme choline/ethanolamine kinase catalyzing the conversion of choline into phosphocholine. Second, choline-phosphate cytidylyltransferase, localized to the endoplasmic reticulum membrane, catalyzes the conversion of phosphocholine to CDP-choline. Last, choline/ethanolaminephosphotransferase catalyzes phosphatidylcholine biosynthesis from CDP-choline. It requires either magnesium or manganese ions as cofactors. A parallel Kennedy pathway forms phosphatidylethanolamine from ethanolamine - the only difference being a different enzyme, ethanolamine-phosphate cytidylyltransferase, catalyzing the second step. Phosphatidylethanolamine is also synthesized from phosphatidylserine in the mitochondrial membrane by phosphatidylserine decarboxylase. Phosphatidylethanolamine funnels into the methylation pathway in which phosphatidylethanolamine N-methyltransferase (PEMT) then catalyzes three sequential N-methylation steps to convert phosphatidylethanolamine to phosphatidylcholine. PEMT uses S-adenosyl-L-methionine as a methyl donor.

Proteins:
Ethanolamine-phosphate cytidylyltransferase (Pcyt2, Q922E4); Phosphatidylethanolamine N-methyltransferase (Pemt, Q61907); Phosphatidylethanolamine N-methyltransferase (Pemt, Q8R0I1); Choline-phosphate cytidylyltransferase; Choline/ethanolamine kinase; Choline/EthanolaminePhosphoTransferase

Genes in the diagram:
Chka, Cept1

Metabolites:
Adenosine diphosphate; Adenosine triphosphate; Carbon dioxide; CDP-Choline; CDP-ethanolamine; Choline; Cytidine monophosphate; Cytidine triphosphate; DG(20:4(5Z,8Z,11Z,14Z)/14:1(9Z)/0:0); Ethanolamine; Hydrogen Ion; O-Phosphoethanolamine; PC(20:4(5Z,8Z,11Z,14Z)/14:1(9Z)); PE(20:4(5Z,8Z,11Z,14Z)/14:1(9Z)); PE-NMe(20:4(5Z,8Z,11Z,14Z)/14:1(9Z)); PE-NMe2(20:4(5Z,8Z,11Z,14Z)/14:1(9Z)); Phosphorylcholine; PS(20:4(5Z,8Z,11Z,14Z)/14:1(9Z)); Pyrophosphate; S-Adenosylhomocysteine; S-Adenosylmethionine

Reactions among these elements:
1. Ethanolamine + Adenosine triphosphate => O-Phosphoethanolamine + Adenosine diphosphate + Hydrogen Ion; enzyme: Choline/ethanolamine kinase (Chka)
2. Cytidine triphosphate + O-Phosphoethanolamine => Pyrophosphate + CDP-ethanolamine; enzyme: Ethanolamine-phosphate cytidylyltransferase (Pcyt2)
3. CDP-ethanolamine + DG(20:4(5Z,8Z,11Z,14Z)/14:1(9Z)/0:0) => Cytidine monophosphate + PE(20:4(5Z,8Z,11Z,14Z)/14:1(9Z)); enzyme: Choline/ethanolaminephosphotransferase
4. S-Adenosylmethionine + PE(20:4(5Z,8Z,11Z,14Z)/14:1(9Z)) => S-Adenosylhomocysteine + PE-NMe(20:4(5Z,8Z,11Z,14Z)/14:1(9Z)); enzyme: Phosphatidylethanolamine N-methyltransferase
5. PE-NMe(20:4(5Z,8Z,11Z,14Z)/14:1(9Z)) + S-Adenosylmethionine => PE-NMe2(20:4(5Z,8Z,11Z,14Z)/14:1(9Z)) + S-Adenosylhomocysteine; enzyme: Phosphatidylethanolamine N-methyltransferase
6. S-Adenosylmethionine + PE-NMe2(20:4(5Z,8Z,11Z,14Z)/14:1(9Z)) => S-Adenosylhomocysteine + PC(20:4(5Z,8Z,11Z,14Z)/14:1(9Z)); enzyme: Phosphatidylethanolamine N-methyltransferase
7. Choline + Adenosine triphosphate => Phosphorylcholine + Adenosine diphosphate; enzyme: Choline/ethanolamine kinase (Chka)
8. Phosphorylcholine + Cytidine triphosphate + Hydrogen Ion => CDP-Choline + Pyrophosphate; enzyme: Choline-phosphate cytidylyltransferase (Pcyt1a)
9. CDP-Choline + DG(20:4(5Z,8Z,11Z,14Z)/14:1(9Z)/0:0) => Cytidine monophosphate + Hydrogen Ion + PC(20:4(5Z,8Z,11Z,14Z)/14:1(9Z)); enzyme: Choline/ethanolaminephosphotransferase
10. PS(20:4(5Z,8Z,11Z,14Z)/14:1(9Z)) => PE(20:4(5Z,8Z,11Z,14Z)/14:1(9Z)) + Carbon dioxide; enzyme: Phosphatidylserine decarboxylase